Biosynthesis of secondary metabolites - Pectobacterium aroidearum (part 2 of 3)
KEGG pathway pari01110
Organism: Pectobacterium aroidearum (Prokaryotes > Bacteria > Enterobacteria > Pectobacterium)
Derived from the reference map by orthology, which does not show that the pathway is active here.

Leucine biosynthesis, 2-oxoisovalerate => 2-oxoisocaproate (module M00432, complete in this genome)
1. 3-Methyl-2-oxobutanoic acid + Acetyl-CoA <=> alpha-Isopropylmalate. alpha-Isopropylmalate + CoA <=> Acetyl-CoA + 3-Methyl-2-oxobutanoic acid + H2O (R01213, EC 2.3.3.13). Catalysed by 2-isopropylmalate synthase: leuA (I2D83_03775), I2D83_12515.
2. alpha-Isopropylmalate <=> (2R,3S)-3-Isopropylmalate. alpha-Isopropylmalate <=> 2-Isopropylmaleate + H2O (R03968, EC 4.2.1.33). Catalysed by 3-isopropylmalate/(R)-2-methylmalate dehydratase large subunit: leuC (I2D83_03765); 3-isopropylmalate/(R)-2-methylmalate dehydratase small subunit: leuD (I2D83_03760). Then: (2R,3S)-3-Isopropylmalate <=> 2-Isopropylmaleate + H2O (R04001, EC 4.2.1.33). Catalysed by 3-isopropylmalate/(R)-2-methylmalate dehydratase large subunit: leuC; 3-isopropylmalate/(R)-2-methylmalate dehydratase small subunit: leuD.
3. (2R,3S)-3-Isopropylmalate => 4-Methyl-2-oxopentanoate. (2R,3S)-3-Isopropylmalate + NAD+ <=> (2S)-2-Isopropyl-3-oxosuccinate + NADH + H+ (R04426, EC 1.1.1.85). Catalysed by 3-isopropylmalate dehydrogenase: leuB (I2D83_03770). Then: 4-Methyl-2-oxopentanoate + CO2 <=> (2S)-2-Isopropyl-3-oxosuccinate (R01652). Non-enzymatic.

dTDP-L-Rha biosynthesis, Glc-1P => dTDP-L-Rha (module M00793, complete in this genome)
1. D-Glucose 1-phosphate <=> dTDP-glucose. dTTP + D-Glucose 1-phosphate <=> Diphosphate + dTDP-glucose (R02328, EC 2.7.7.24). Catalysed by glucose-1-phosphate thymidylyltransferase: rfbA (I2D83_15420).
2. dTDP-glucose <=> dTDP-4-oxo-6-deoxy-D-glucose. dTDP-glucose <=> dTDP-4-oxo-6-deoxy-D-glucose + H2O (R06513, EC 4.2.1.46). Catalysed by dTDP-glucose 4,6-dehydratase: rffG (I2D83_01235).
3. dTDP-4-oxo-6-deoxy-D-glucose <=> dTDP-4-dehydro-beta-L-rhamnose (R06514, EC 5.1.3.13). Catalysed by dTDP-4-dehydrorhamnose 3,5-epimerase: rfbC (I2D83_15425), rfbC (I2D83_15475).
4. dTDP-4-dehydro-beta-L-rhamnose <=> dTDP-L-rhamnose. dTDP-L-rhamnose + NADP+ <=> dTDP-4-dehydro-beta-L-rhamnose + NADPH + H+ (R02777, EC 1.1.1.133). Catalysed by dTDP-4-dehydrorhamnose reductase: rfbD (I2D83_15430).

Phenylalanine biosynthesis, chorismate => phenylpyruvate => phenylalanine (module M00024, complete in this genome)
1. Chorismate <=> Prephenate (R01715, EC 5.4.99.5). Catalysed by chorismate mutase: I2D83_15385; chorismate mutase / prephenate dehydratase: pheA (I2D83_05870); chorismate mutase / prephenate dehydrogenase: tyrA (I2D83_05865).
2. Prephenate <=> Phenylpyruvate. Prephenate <=> Phenylpyruvate + H2O + CO2 (R01373, EC 4.2.1.51). Catalysed by chorismate mutase / prephenate dehydratase: pheA.
3. Phenylpyruvate <=> L-Phenylalanine. L-Phenylalanine + 2-Oxoglutarate <=> Phenylpyruvate + L-Glutamate (R00694, EC 2.6.1.1, 2.6.1.57, 2.6.1.9). Catalysed by aspartate aminotransferase: I2D83_09765; histidinol-phosphate aminotransferase: hisC; aromatic-amino-acid transaminase: I2D83_04725.

Carbapenem-3-carboxylate biosynthesis, pyrroline-5-carboxylate + malonyl-CoA => carbapenem-3-carboxylate (module M00675, complete in this genome)
1. (S)-1-Pyrroline-5-carboxylate + Malonyl-CoA <=> (2S,5S)-trans-Carboxymethylproline. Malonyl-CoA + (S)-1-Pyrroline-5-carboxylate + H2O <=> CoA + (2S,5S)-trans-Carboxymethylproline + CO2 (R10485, EC 2.3.1.226). Catalysed by carboxymethylproline synthase: I2D83_01755.
2. (2S,5S)-trans-Carboxymethylproline <=> (3S,5S)-Carbapenam-3-carboxylic acid. ATP + (2S,5S)-trans-Carboxymethylproline <=> AMP + Diphosphate + (3S,5S)-Carbapenam-3-carboxylic acid (R10556, EC 6.3.3.6). Catalysed by carbapenam-3-carboxylate synthase: I2D83_01750.
3. (3S,5S)-Carbapenam-3-carboxylic acid => (5R)-Carbapen-2-em-3-carboxylate. (3S,5S)-Carbapenam-3-carboxylic acid + 2-Oxoglutarate + Oxygen <=> (5R)-Carbapen-2-em-3-carboxylate + Succinate + CO2 + H2O (R10415, EC 1.14.20.3). Catalysed by (5R)-carbapenem-3-carboxylate synthase: I2D83_01760.

Cysteine biosynthesis, serine => cysteine (module M00021, complete in this genome)
1. L-Serine <=> O-Acetyl-L-serine. L-Serine + Acetyl-CoA <=> O-Acetyl-L-serine + CoA (R00586, EC 2.3.1.30). Catalysed by serine O-acetyltransferase: cysE (I2D83_21135).
2. O-Acetyl-L-serine + Hydrogen sulfide <=> L-Cysteine. O-Acetyl-L-serine + Hydrogen sulfide <=> L-Cysteine + Acetate (R00897, EC 2.5.1.47). Catalysed by cysteine synthase: I2D83_16695, cysK (I2D83_17930).

C10-C20 isoprenoid biosynthesis, bacteria (module M00364, complete in this genome)
1. Dimethylallyl diphosphate + Isopentenyl diphosphate <=> Geranyl diphosphate. Dimethylallyl diphosphate + Isopentenyl diphosphate <=> Diphosphate + Geranyl diphosphate (R01658, EC 2.5.1.1). Catalysed by farnesyl diphosphate synthase: ispA (I2D83_16815).
2. Geranyl diphosphate + Isopentenyl diphosphate <=> trans,trans-Farnesyl diphosphate. Geranyl diphosphate + Isopentenyl diphosphate <=> Diphosphate + trans,trans-Farnesyl diphosphate (R02003, EC 2.5.1.10). Catalysed by farnesyl diphosphate synthase: ispA.
3. trans,trans-Farnesyl diphosphate + Isopentenyl diphosphate <=> Geranylgeranyl diphosphate. Reaction R02061. No gene is listed for this step.

Lysine biosynthesis, DAP aminotransferase pathway, aspartate => lysine (module M00527, partly present)
1. L-Aspartate <=> 4-Phospho-L-aspartate. Reaction R00480 (lysC, thrA, I2D83_00950), as in step 1 of module M00018.
2. 4-Phospho-L-aspartate <=> L-Aspartate 4-semialdehyde. Reaction R02291 (asd), as in step 2 of module M00018.
3. L-Aspartate 4-semialdehyde <=> (2S,4S)-4-Hydroxy-2,3,4,5-tetrahydrodipicolinate. L-Aspartate 4-semialdehyde + Pyruvate <=> (2S,4S)-4-Hydroxy-2,3,4,5-tetrahydrodipicolinate + H2O (R10147, EC 4.3.3.7). Catalysed by 4-hydroxy-tetrahydrodipicolinate synthase: I2D83_00080, I2D83_04130, dapA (I2D83_16290).
4. (2S,4S)-4-Hydroxy-2,3,4,5-tetrahydrodipicolinate <=> 2,3,4,5-Tetrahydrodipicolinate. 2,3,4,5-Tetrahydrodipicolinate + NAD+ + H2O <=> (2S,4S)-4-Hydroxy-2,3,4,5-tetrahydrodipicolinate + NADH + H+ (R04198, EC 1.17.1.8). Catalysed by 4-hydroxy-tetrahydrodipicolinate reductase: dapB (I2D83_03560). Alternatively: 2,3,4,5-Tetrahydrodipicolinate + NADP+ + H2O <=> (2S,4S)-4-Hydroxy-2,3,4,5-tetrahydrodipicolinate + NADPH + H+ (R04199, EC 1.17.1.8). Catalysed by 4-hydroxy-tetrahydrodipicolinate reductase: dapB.
5. 2,3,4,5-Tetrahydrodipicolinate <=> LL-2,6-Diaminoheptanedioate. Reaction R07613. No gene is listed for this step.
6. LL-2,6-Diaminoheptanedioate <=> meso-2,6-Diaminoheptanedioate (R02735, EC 5.1.1.7). Catalysed by diaminopimelate epimerase: dapF (I2D83_01420).
7. meso-2,6-Diaminoheptanedioate <=> L-Lysine. meso-2,6-Diaminoheptanedioate <=> L-Lysine + CO2 (R00451, EC 4.1.1.20). Catalysed by diaminopimelate decarboxylase: I2D83_01850, lysA (I2D83_04635).

Ornithine-ammonia cycle (module M00978, partly present)
1. Ammonia <=> L-Glutamine. ATP + L-Glutamate + Ammonia <=> ADP + Orthophosphate + L-Glutamine (R00253, EC 6.3.1.2). Catalysed by glutamine synthetase: glnA (I2D83_21860).
2. L-Glutamine <=> Carbamoyl phosphate. 2 ATP + L-Glutamine + HCO3- + H2O <=> 2 ADP + Orthophosphate + L-Glutamate + Carbamoyl phosphate (R00575, EC 6.3.5.5). Catalysed by carbamoyl-phosphate synthase large subunit: carB (I2D83_03570); carbamoyl-phosphate synthase small subunit: carA (I2D83_03565).
3. Carbamoyl phosphate <=> L-Citrulline. Carbamoyl phosphate + L-Ornithine <=> Orthophosphate + L-Citrulline (R01398, EC 2.1.3.3). Catalysed by ornithine carbamoyltransferase: argF (I2D83_19940).
4. L-Citrulline <=> N-(L-Arginino)succinate. ATP + L-Citrulline + L-Aspartate <=> AMP + Diphosphate + N-(L-Arginino)succinate (R01954, EC 6.3.4.5). Catalysed by argininosuccinate synthase: argG (I2D83_21485).
5. N-(L-Arginino)succinate <=> L-Arginine. N-(L-Arginino)succinate <=> Fumarate + L-Arginine (R01086, EC 4.3.2.1). Catalysed by argininosuccinate lyase: argH (I2D83_21025).
6. L-Arginine <=> CO2 + Ammonia. Reaction R13308. No gene is listed for this step.

Trehalose biosynthesis, D-glucose-1P => trehalose (module M00565, partly present)
1. D-Glucose 1-phosphate <=> ADP-glucose. ATP + D-Glucose 1-phosphate <=> Diphosphate + ADP-glucose (R00948, EC 2.7.7.27). Catalysed by glucose-1-phosphate adenylyltransferase: glgC (I2D83_01625).
2. ADP-glucose <=> Amylose. ADP-glucose + Amylose <=> ADP + Amylose (R02421, EC 2.4.1.21). Catalysed by starch synthase: glgA (I2D83_01630).
3. Amylose <=> Starch (R02110, EC 2.4.1.18). Catalysed by 1,4-alpha-glucan branching enzyme: glgB (I2D83_01615).
4. Starch <=> Maltodextrin. Reaction R11261. No gene is listed for this step.
5. Maltodextrin <=> 1-alpha-D-[(1->4)-alpha-D-Glucosyl](n-1)-alpha-D-glucopyranoside. Reaction R01824. No gene is listed for this step.
6. 1-alpha-D-[(1->4)-alpha-D-Glucosyl](n-1)-alpha-D-glucopyranoside <=> alpha,alpha-Trehalose. Reaction R11256. No gene is listed for this step.

Further reactions
* 3-Oxo-OPC8-CoA <=> OPC6-CoA. OPC6-CoA + Acetyl-CoA <=> CoA + 3-Oxo-OPC8-CoA (R07891, EC 2.3.1.16). Catalysed by acetyl-CoA acyltransferase: fadI (I2D83_07315), fadA (I2D83_20960).
* 3-Oxo-OPC6-CoA <=> OPC4-CoA. OPC4-CoA + Acetyl-CoA <=> CoA + 3-Oxo-OPC6-CoA (R07895, EC 2.3.1.16). Catalysed by acetyl-CoA acyltransferase: fadI, fadA.
* 3-Oxo-OPC4-CoA <=> (+)-7-Isojasmonic acid CoA. (+)-7-Isojasmonic acid CoA + Acetyl-CoA <=> CoA + 3-Oxo-OPC4-CoA (R07899, EC 2.3.1.16). Catalysed by acetyl-CoA acyltransferase: fadI, fadA.
* Acetyl-CoA <=> Acetoacetyl-CoA. 2 Acetyl-CoA <=> CoA + Acetoacetyl-CoA (R00238, EC 2.3.1.16, 2.3.1.9). Catalysed by acetyl-CoA C-acetyltransferase: I2D83_16250; acetyl-CoA acyltransferase: fadI, fadA.
* trans-Anhydromevalonate 5-phosphate <=> Isopentenyl phosphate. trans-Anhydromevalonate 5-phosphate <=> Isopentenyl phosphate + CO2 (R12895, EC 4.1.1.126). Catalysed by flavin prenyltransferase: I2D83_07455.
* 2-Phosphoglycolate <=> Glycolate. 2-Phosphoglycolate + H2O <=> Glycolate + Orthophosphate (R01334, EC 3.1.3.18). Catalysed by phosphoglycolate phosphatase: I2D83_01975, I2D83_04595.
* Hydrogen peroxide <=> Oxygen. 2 Hydrogen peroxide <=> Oxygen + 2 H2O (R00009, EC 1.11.1.6). Catalysed by catalase: I2D83_16405.
* Glycine <=> L-Serine. 5,10-Methylenetetrahydrofolate + Glycine + H2O <=> Tetrahydrofolate + L-Serine (R00945, EC 2.1.2.1). Catalysed by glycine hydroxymethyltransferase: I2D83_02175, I2D83_06445.
* Hydroxypyruvate <=> D-Glycerate. D-Glycerate + NAD+ <=> Hydroxypyruvate + NADH + H+ (R01388, EC 1.1.1.29, 1.1.1.81). Catalysed by glycerate dehydrogenase: I2D83_09160; glyoxylate/hydroxypyruvate/2-ketogluconate reductase: ghrB (I2D83_21620).
* Hydroxypyruvate <=> D-Glycerate. D-Glycerate + NADP+ <=> Hydroxypyruvate + NADPH + H+ (R01392, EC 1.1.1.79, 1.1.1.81). Catalysed by glyoxylate/hydroxypyruvate/2-ketogluconate reductase: ghrB.
* Glycine <=> Ammonia. Glycine + Tetrahydrofolate + NAD+ <=> 5,10-Methylenetetrahydrofolate + Ammonia + CO2 + NADH + H+ (R01221, EC 1.4.1.27). Catalysed by glycine cleavage system P protein (glycine dehydrogenase): gcvP (I2D83_18530); dihydrolipoyl dehydrogenase: lpdA (I2D83_03985), lpdA (I2D83_14710); glycine cleavage system T protein (aminomethyltransferase): gcvT (I2D83_18540); glycine cleavage system H protein: gcvH (I2D83_18535).
* 3,4-Dihydroxy-L-phenylalanine <=> 4,5-seco-Dopa. 3,4-Dihydroxy-L-phenylalanine + Oxygen <=> 4,5-seco-Dopa (R08836, EC 1.13.11.-). Catalysed by 4,5-DOPA dioxygenase extradiol: ygiD (I2D83_20295).
* D-Fructose 6-phosphate <=> D-Mannose 6-phosphate. D-Mannose 6-phosphate <=> D-Fructose 6-phosphate (R00772, EC 5.3.1.8). Catalysed by mannose-6-phosphate isomerase: manA (I2D83_11065).
* D-Mannose 6-phosphate <=> D-Mannose 1-phosphate (R01818, EC 5.4.2.8). Catalysed by phosphomannomutase: cpsG (I2D83_15435).
* D-Mannose 1-phosphate <=> GDP-mannose. GTP + D-Mannose 1-phosphate <=> Diphosphate + GDP-mannose (R00885, EC 2.7.7.13). Catalysed by mannose-1-phosphate guanylyltransferase: I2D83_15440.
* L-Galactose <=> L-Galactono-1,4-lactone. L-Galactose + NAD+ <=> L-Galactono-1,4-lactone + NADH + H+ (R07675, EC 1.1.1.122). Catalysed by D-threo-aldose 1-dehydrogenase: I2D83_19585.
* Anthraniloyl-CoA <=> 2-Methylquinolin-4-ol. Anthraniloyl-CoA + 2 Malonyl-CoA <=> 2-Methylquinolin-4-ol + 3 CO2 + 3 CoA (R12049, EC 2.3.1.-). Catalysed by acyl carrier protein: acpP (I2D83_13350).
* Indoleglycerol phosphate <=> Indole. Indoleglycerol phosphate <=> Indole + D-Glyceraldehyde 3-phosphate (R02340, EC 4.2.1.20). Catalysed by tryptophan synthase alpha chain: trpA; tryptophan synthase beta chain: trpB.
* L-Methionine <=> S-Adenosyl-L-methionine. Orthophosphate + Diphosphate + S-Adenosyl-L-methionine <=> ATP + L-Methionine + H2O (R00177, EC 2.5.1.6). Catalysed by S-adenosylmethionine synthetase: metK (I2D83_03265).
* Phosphoenolpyruvate <=> 3-Phosphonopyruvate (R00661, EC 5.4.2.9). Catalysed by phosphoenolpyruvate phosphomutase: aepX (I2D83_19365).
* 3-Phosphonopyruvate <=> Phosphonoacetaldehyde. 3-Phosphonopyruvate <=> Phosphonoacetaldehyde + CO2 (R04053, EC 4.1.1.82). Catalysed by phosphonopyruvate decarboxylase: aepY (I2D83_19360).
* Prephenate <=> L-Arogenate. Oxaloacetate + L-Arogenate <=> L-Aspartate + Prephenate (R01731, EC 2.6.1.57). Catalysed by aromatic-amino-acid transaminase: I2D83_04725.
* L-Arogenate <=> L-Phenylalanine. L-Arogenate <=> L-Phenylalanine + H2O + CO2 (R00691, EC 4.2.1.51). Catalysed by chorismate mutase / prephenate dehydratase: pheA.
* L-Glutamate + L-Cysteine => gamma-L-Glutamyl-L-cysteine. ATP + L-Glutamate + L-Cysteine <=> ADP + Orthophosphate + gamma-L-Glutamyl-L-cysteine (R00894, EC 6.3.2.2). Catalysed by glutamate---cysteine ligase: I2D83_05795.
* trans,trans-Farnesyl diphosphate <=> di-trans,poly-cis-Undecaprenyl diphosphate. trans,trans-Farnesyl diphosphate + 8 Isopentenyl diphosphate <=> di-trans,poly-cis-Undecaprenyl diphosphate + 8 Diphosphate (R06447, EC 2.5.1.31). Catalysed by undecaprenyl diphosphate synthase: ispU (I2D83_17230).
* trans,trans-Farnesyl diphosphate <=> all-trans-Octaprenyl diphosphate. trans,trans-Farnesyl diphosphate + 5 Isopentenyl diphosphate <=> all-trans-Octaprenyl diphosphate + 5 Diphosphate (R09248, EC 2.5.1.90). Catalysed by octaprenyl-diphosphate synthase: ispB (I2D83_18880).
* Acyl-carrier protein + Malonyl-CoA <=> Malonyl-[acyl-carrier protein]. Malonyl-CoA + Acyl-carrier protein <=> CoA + Malonyl-[acyl-carrier protein] (R01626, EC 2.3.1.39). Catalysed by [acyl-carrier-protein] S-malonyltransferase: fabD (I2D83_13360).
* Acetyl-CoA <=> Malonyl-CoA. ATP + Acetyl-CoA + HCO3- <=> ADP + Orthophosphate + Malonyl-CoA (R00742, EC 6.4.1.2). Catalysed by acetyl-CoA carboxylase, biotin carboxylase subunit: accC (I2D83_20630); acetyl-CoA carboxylase carboxyl transferase subunit alpha: accA (I2D83_17175); acetyl-CoA carboxylase carboxyl transferase subunit beta: accD (I2D83_07430); acetyl-CoA carboxylase biotin carboxyl carrier protein: accB (I2D83_20625).
* Acetate <=> Acetyl-CoA. ATP + Acetate + CoA <=> AMP + Diphosphate + Acetyl-CoA (R00235, EC 6.2.1.1). Catalysed by acetyl-CoA synthetase: acs (I2D83_18245).
* Propanoyl-CoA + Acetyl-CoA <=> 2-Methylacetoacetyl-CoA. Propanoyl-CoA + Acetyl-CoA <=> CoA + 2-Methylacetoacetyl-CoA (R00927, EC 2.3.1.16). Catalysed by acetyl-CoA acyltransferase: fadI, fadA.
* cis-beta-D-Glucosyl-2-hydroxycinnamate <=> cis-2-Hydroxycinnamate. cis-beta-D-Glucosyl-2-hydroxycinnamate + H2O <=> cis-2-Hydroxycinnamate + D-Glucose (R04998, EC 3.2.1.21). Catalysed by beta-glucosidase: bglX (I2D83_08725).
* Acetaldehyde <=> Acetate. Acetaldehyde + NADP+ + H2O <=> Acetate + NADPH + H+ (R00711, EC 1.2.1.-). Catalysed by aldehyde dehydrogenase: I2D83_21530.
* Malonyl-CoA <=> Dodecanoyl-[acyl-carrier protein]. Malonyl-CoA + Acetyl-CoA <=> Dodecanoyl-[acyl-carrier protein] (R11671). Catalysed by 3-oxoacyl-[acyl-carrier protein] reductase: I2D83_04110, fabG (I2D83_13355), I2D83_14510; enoyl-[acyl-carrier protein] reductase I: fabI (I2D83_12560); [acyl-carrier-protein] S-malonyltransferase: fabD.
* L-Aspartate <=> Oxaloacetate. L-Aspartate + 2-Oxoglutarate <=> Oxaloacetate + L-Glutamate (R00355, EC 2.6.1.1). Catalysed by aspartate aminotransferase: I2D83_09765.
* Oxaloacetate <=> Phosphoenolpyruvate. ATP + Oxaloacetate <=> ADP + Phosphoenolpyruvate + CO2 (R00341, EC 4.1.1.49). Catalysed by phosphoenolpyruvate carboxykinase (ATP): pckA (I2D83_01890).
* Pyruvate <=> Phosphoenolpyruvate. ATP + Pyruvate + H2O <=> AMP + Phosphoenolpyruvate + Orthophosphate (R00199, EC 2.7.9.2). Catalysed by pyruvate, water dikinase: ppsA (I2D83_13115).
* Pyruvate <=> Phosphoenolpyruvate. ATP + Pyruvate <=> ADP + Phosphoenolpyruvate (R00200, EC 2.7.1.40). Catalysed by pyruvate kinase: pyk (I2D83_10005), pykF (I2D83_13040).
* Pyruvate <=> Acetyl-CoA. Pyruvate + CoA + NAD+ <=> Acetyl-CoA + CO2 + NADH + H+ (R00209, EC 1.2.1.104). Catalysed by pyruvate dehydrogenase E1 component: aceE (I2D83_03975); dihydrolipoyl dehydrogenase: lpdA; pyruvate dehydrogenase E2 component (dihydrolipoyllysine-residue acetyltransferase): aceF (I2D83_03980).
* Pyruvate <=> Acetyl-CoA. 2 Reduced ferredoxin + Acetyl-CoA + CO2 + 2 H+ <=> 2 Oxidized ferredoxin + Pyruvate + CoA (R01196, EC 1.2.7.1). Catalysed by pyruvate-ferredoxin/flavodoxin oxidoreductase: nifJ (I2D83_18180).
* 4-Coumarate <=> 4-Hydroxystyrene. 4-Coumarate <=> 4-Hydroxystyrene + CO2 (R02952, EC 4.1.1.102). Catalysed by flavin prenyltransferase: I2D83_07455.
* Sinapyl alcohol <=> Syringyl lignin (R03919, EC 1.11.1.21). Catalysed by catalase-peroxidase: katG (I2D83_12855).
* L-Tyrosine <=> 3-(4-Hydroxyphenyl)pyruvate. L-Tyrosine + 2-Oxoglutarate <=> 3-(4-Hydroxyphenyl)pyruvate + L-Glutamate (R00734, EC 2.6.1.1, 2.6.1.57, 2.6.1.9). Catalysed by aspartate aminotransferase: I2D83_09765; histidinol-phosphate aminotransferase: hisC; aromatic-amino-acid transaminase: I2D83_04725.
* Coniferyl alcohol <=> Guaiacyl lignin (R02596, EC 1.11.1.21). Catalysed by catalase-peroxidase: katG.
* 4-Coumaryl alcohol <=> p-Hydroxyphenyl lignin (R04007, EC 1.11.1.21). Catalysed by catalase-peroxidase: katG.
* Dimethylallyl diphosphate <=> tRNA containing 6-isopentenyladenosine. Dimethylallyl diphosphate + tRNA adenine <=> Diphosphate + tRNA containing 6-isopentenyladenosine (R01122, EC 2.5.1.75). Catalysed by tRNA dimethylallyltransferase: miaA (I2D83_03190).
* Dimethylallyl diphosphate <=> 1-Hydroxy-2-methyl-2-butenyl 4-diphosphate. Dimethylallyl diphosphate + 2 Oxidized ferredoxin + H2O <=> 1-Hydroxy-2-methyl-2-butenyl 4-diphosphate + 2 Reduced ferredoxin + 2 H+ (R08210, EC 1.17.7.4). Catalysed by 4-hydroxy-3-methylbut-2-en-1-yl diphosphate reductase: ispH.
* Menaquinone <=> Menaquinol. Menaquinone + H+ + NADH <=> Menaquinol + NAD+ (R02964, EC 1.6.5.2). Catalysed by NAD(P)H dehydrogenase (quinone): I2D83_17690; NAD(P)H dehydrogenase (quinone): I2D83_00250, I2D83_04335; NAD(P)H dehydrogenase (quinone): I2D83_22230.
* Isochorismate <=> (2S,3S)-2,3-Dihydro-2,3-dihydroxybenzoate. Isochorismate + H2O <=> (2S,3S)-2,3-Dihydro-2,3-dihydroxybenzoate + Pyruvate (R03037, EC 3.3.2.1). Catalysed by bifunctional isochorismate lyase / aryl carrier protein: I2D83_19425.
* (2S,3S)-2,3-Dihydro-2,3-dihydroxybenzoate <=> 2,3-Dihydroxybenzoate. (2S,3S)-2,3-Dihydro-2,3-dihydroxybenzoate + NAD+ <=> 2,3-Dihydroxybenzoate + NADH + H+ (R01505, EC 1.3.1.28). Catalysed by 2,3-dihydro-2,3-dihydroxybenzoate dehydrogenase: dhbA (I2D83_19415).
* 2,3-Dihydroxybenzoate <=> Enterochelin. 6 ATP + 3 2,3-Dihydroxybenzoate + 3 L-Serine <=> Enterochelin + 6 AMP + 6 Diphosphate (R07644, EC 6.3.2.14). Catalysed by bifunctional isochorismate lyase / aryl carrier protein: I2D83_19425; enterobactin synthetase component D / holo-[acyl-carrier protein] synthase: I2D83_19450; 2,3-dihydroxybenzoate---[aryl-carrier protein] ligase: I2D83_19430.
* Phylloquinol <=> Phylloquinone. Phylloquinone + NADH + H+ <=> Phylloquinol + NAD+ (R03816, EC 1.6.5.2). Catalysed by NAD(P)H dehydrogenase (quinone): I2D83_17690; NAD(P)H dehydrogenase (quinone): I2D83_00250, I2D83_04335; NAD(P)H dehydrogenase (quinone): I2D83_22230.
* (S)-2-Acetolactate <=> (R)-Acetoin. (S)-2-Acetolactate <=> (R)-Acetoin + CO2 (R02948, EC 4.1.1.5). Catalysed by acetolactate decarboxylase: budA (I2D83_18560).
* Diacetyl <=> (S)-Acetoin. Diacetyl + NADH + H+ <=> (S)-Acetoin + NAD+ (R09078, EC 1.1.1.304). Catalysed by meso-butanediol dehydrogenase / (S,S)-butanediol dehydrogenase / diacetyl reductase: I2D83_20380.
* L-Valine <=> 3-Methyl-2-oxobutanoic acid. L-Valine + Pyruvate <=> 3-Methyl-2-oxobutanoic acid + L-Alanine (R01215, EC 2.6.1.66). Catalysed by valine--pyruvate aminotransferase: I2D83_00335; alanine-synthesizing transaminase: I2D83_07540.
* 2-Oxoglutarate <=> Succinyl-CoA. 2-Oxoglutarate + CoA + NAD+ <=> Succinyl-CoA + CO2 + NADH + H+ (R08549, EC 1.2.1.105). Catalysed by 2-oxoglutarate dehydrogenase E1 component: I2D83_14720, sucA (I2D83_15810); dihydrolipoyl dehydrogenase: lpdA; 2-oxoglutarate dehydrogenase E2 component (dihydrolipoamide succinyltransferase): odhB (I2D83_14715), odhB (I2D83_15805).
* L-Glutamate <=> 2-Oxoglutarate. 2 L-Glutamate + NADP+ <=> L-Glutamine + 2-Oxoglutarate + NADPH + H+ (R00114, EC 1.4.1.13). Catalysed by glutamate synthase (NADPH) large chain: gltB (I2D83_20365); glutamate synthase (NADPH) small chain: I2D83_20370.
* L-Glutamate <=> L-Glutamyl 5-phosphate. ATP + L-Glutamate <=> ADP + L-Glutamyl 5-phosphate (R00239, EC 2.7.2.11). Catalysed by glutamate 5-kinase: proB (I2D83_05440).
* L-Glutamate <=> N-Acetyl-L-glutamate. Acetyl-CoA + L-Glutamate <=> CoA + N-Acetyl-L-glutamate (R00259, EC 2.3.1.1). Catalysed by amino-acid N-acetyltransferase: argA (I2D83_17380).
* N-Acetyl-L-glutamate <=> N-Acetyl-L-glutamate 5-phosphate. ATP + N-Acetyl-L-glutamate <=> ADP + N-Acetyl-L-glutamate 5-phosphate (R02649, EC 2.7.2.8). Catalysed by acetylglutamate kinase: argB (I2D83_21030).
* L-Glutamate + L-Aspartate 4-semialdehyde <=> 2-Oxoglutarate + L-2,4-Diaminobutanoate (R06977, EC 2.6.1.76). Catalysed by diaminobutyrate-2-oxoglutarate transaminase: I2D83_11170.
* Links L-2,4-Diaminobutanoate and 1,3-Diaminopropane. L-2,4-Diaminobutanoate <=> 1,3-Diaminopropane + CO2 (R07650, EC 4.1.1.86). Catalysed by L-2,4-diaminobutyrate decarboxylase: I2D83_11165.
* Uroporphyrinogen I <=> Coproporphyrinogen I. Uroporphyrinogen I <=> Coproporphyrinogen I + 4 CO2 (R04972, EC 4.1.1.37). Catalysed by uroporphyrinogen decarboxylase: hemE.
* Heme <=> Heme O. Heme + H2O + trans,trans-Farnesyl diphosphate <=> Heme O + Diphosphate (R07411, EC 2.5.1.141). Catalysed by heme o synthase: cyoE (I2D83_16780).
* 3-Phospho-D-glycerate <=> 3-Phospho-D-glyceroyl phosphate. ATP + 3-Phospho-D-glycerate <=> ADP + 3-Phospho-D-glyceroyl phosphate (R01512, EC 2.7.2.3). Catalysed by phosphoglycerate kinase: pgk (I2D83_03295).
* 3-Phospho-D-glycerate <=> 3-Phosphonooxypyruvate. 3-Phospho-D-glycerate + NAD+ <=> 3-Phosphonooxypyruvate + NADH + H+ (R01513, EC 1.1.1.95). Catalysed by D-3-phosphoglycerate dehydrogenase / 2-oxoglutarate reductase: serA (I2D83_03390), I2D83_07810.
* L-Serine <=> Pyruvate. L-Serine <=> Pyruvate + Ammonia (R00220, EC 4.3.1.17, 4.3.1.19). Catalysed by L-serine dehydratase: I2D83_06905, sdaA (I2D83_10480); threonine dehydratase: ilvA (I2D83_01120).
* L-Serine <=> O-Phospho-L-serine. O-Phospho-L-serine + H2O <=> L-Serine + Orthophosphate (R00582, EC 3.1.3.3). Catalysed by phosphoserine phosphatase: serB (I2D83_19495).
* O-Phospho-L-serine <=> 3-Phosphonooxypyruvate. O-Phospho-L-serine + 2-Oxoglutarate <=> 3-Phosphonooxypyruvate + L-Glutamate (R04173, EC 2.6.1.52). Catalysed by phosphoserine aminotransferase: serC (I2D83_09520).
* L-Serine <=> L-Cysteine. L-Serine + Hydrogen sulfide <=> L-Cysteine + H2O (R00891, EC 4.2.1.22). Catalysed by cystathionine beta-synthase: I2D83_01855.
* L-Serine <=> L-Cystathionine. L-Serine + L-Homocysteine <=> L-Cystathionine + H2O (R01290, EC 4.2.1.22). Catalysed by cystathionine beta-synthase: I2D83_01855.
* L-Cystathionine <=> L-Homocysteine. L-Cystathionine + H2O <=> L-Homocysteine + Ammonia + Pyruvate (R01286, EC 4.4.1.13). Catalysed by cysteine-S-conjugate beta-lyase: metC (I2D83_20150).
* L-Homocysteine <=> L-Methionine. 5-Methyltetrahydrofolate + L-Homocysteine <=> Tetrahydrofolate + L-Methionine (R00946, EC 2.1.1.13). Catalysed by 5-methyltetrahydrofolate--homocysteine methyltransferase: metH (I2D83_02515).
* 2-(2'-Methylthio)ethylmalic acid <=> 3-(2'-Methylthio)ethylmalic acid (R08620, EC 4.2.1.170). Catalysed by 3-isopropylmalate/(R)-2-methylmalate dehydratase large subunit: leuC.
* 2-Oxo-5-methylthiopentanoic acid <=> Homomethionine. 2-Oxo-5-methylthiopentanoic acid + L-Amino acid <=> Homomethionine + 2-Oxo acid (R08622, EC 2.6.1.-). Catalysed by branched-chain amino acid aminotransferase: I2D83_01110, I2D83_07875.
* L-Homocysteine <=> L-Methionine. 5-Methyltetrahydropteroyltri-L-glutamate + L-Homocysteine <=> Tetrahydropteroyltri-L-glutamate + L-Methionine (R04405, EC 2.1.1.14). Catalysed by 5-methyltetrahydropteroyltriglutamate--homocysteine methyltransferase: I2D83_14660, metE (I2D83_21100).
* L-Homocysteine <=> L-Methionine. S-Methyl-L-methionine + L-Homocysteine <=> 2 L-Methionine (R11063, EC 2.1.1.10). Catalysed by homocysteine S-methyltransferase: mmuM (I2D83_08665).
* D-Glycerate <=> 2-Phospho-D-glycerate. D-Glycerate + ATP <=> 2-Phospho-D-glycerate + ADP (R08572, EC 2.7.1.165). Catalysed by glycerate 2-kinase: I2D83_04870.
* 2-Phospho-D-glycerate <=> Phosphoenolpyruvate. 2-Phospho-D-glycerate <=> Phosphoenolpyruvate + H2O (R00658, EC 4.2.1.11). Catalysed by enolase 1/2/3: eno (I2D83_04905).
* 2-Phospho-D-glycerate <=> 3-Phospho-D-glycerate (R01518, EC 5.4.2.11). Catalysed by 2,3-bisphosphoglycerate-dependent phosphoglycerate mutase: gpmA (I2D83_15685); 2,3-bisphosphoglycerate-dependent phosphoglycerate mutase: gpmB (I2D83_03435).
* Ammonia <=> L-Glutamine. L-Glutamine + H2O <=> L-Glutamate + Ammonia (R00256, EC 6.3.5.5). Catalysed by carbamoyl-phosphate synthase large subunit: carB; carbamoyl-phosphate synthase small subunit: carA.
* L-Proline <=> (S)-1-Pyrroline-5-carboxylate. L-Proline + NAD+ <=> (S)-1-Pyrroline-5-carboxylate + NADH + H+ (R01248, EC 1.5.1.2). Catalysed by pyrroline-5-carboxylate reductase: I2D83_04460.
* L-Proline <=> (S)-1-Pyrroline-5-carboxylate. L-Proline + NADP+ <=> (S)-1-Pyrroline-5-carboxylate + NADPH + H+ (R01251, EC 1.5.1.2). Catalysed by pyrroline-5-carboxylate reductase: I2D83_04460.
* L-Proline <=> (S)-1-Pyrroline-5-carboxylate. L-Proline + Quinone <=> (S)-1-Pyrroline-5-carboxylate + Hydroquinone (R01253, EC 1.5.5.2). Catalysed by RHH-type transcriptional regulator, proline utilization regulon repressor / proline dehydrogenase / delta 1-pyrroline-5-carboxylate dehydrogenase: putA (I2D83_01180).
* L-Proline <=> (S)-1-Pyrroline-5-carboxylate. L-Proline + FAD <=> (S)-1-Pyrroline-5-carboxylate + FADH2 (R10507, EC 1.5.-.-). Catalysed by carbapenem biosynthesis protein, putative proline dehydrogenase: I2D83_01765; carbapenem biosynthesis protein CpmE: I2D83_01770.
* ATP + Glycerol <=> ADP + sn-Glycerol 3-phosphate (R00847, EC 2.7.1.30). Catalysed by glycerol kinase: glpK (I2D83_00860).
* Links Glycerol and Glycerone. Glycerol + NAD+ <=> Glycerone + NADH + H+ (R01034, EC 1.1.1.6). Catalysed by glycerol dehydrogenase: I2D83_18080.
* Phosphatidate <=> CDP-diacylglycerol. CDP-diacylglycerol + H2O <=> CMP + Phosphatidate (R01797, EC 3.6.1.26). Catalysed by CDP-diacylglycerol pyrophosphatase: I2D83_14820.
* CDP-diacylglycerol <=> Phosphatidylserine. CDP-diacylglycerol + L-Serine <=> CMP + Phosphatidylserine (R01800, EC 2.7.8.8). Catalysed by CDP-diacylglycerol---serine O-phosphatidyltransferase: pssA (I2D83_05155).
* Phosphatidylserine <=> Phosphatidylethanolamine. Phosphatidylserine <=> Phosphatidylethanolamine + CO2 (R02055, EC 4.1.1.65). Catalysed by phosphatidylserine decarboxylase: psd (I2D83_02620).
* Phosphatidate <=> CDP-diacylglycerol. CTP + Phosphatidate <=> Diphosphate + CDP-diacylglycerol (R01799, EC 2.7.7.41). Catalysed by phosphatidate cytidylyltransferase: cdsA (I2D83_17225).
* Phosphatidate <=> 1-Acyl-sn-glycerol 3-phosphate. Phosphatidate + CoA <=> 1-Acyl-sn-glycerol 3-phosphate + Acyl-CoA (R02241, EC 2.3.1.51). Catalysed by 1-acyl-sn-glycerol-3-phosphate acyltransferase: I2D83_20190.
* 1,2-Diacyl-sn-glycerol <=> Phosphatidate. ATP + 1,2-Diacyl-sn-glycerol <=> ADP + Phosphatidate (R02240, EC 2.7.1.107). Catalysed by diacylglycerol kinase (ATP): I2D83_19100.
* Phosphatidylcholine <=> (9Z,12Z,15Z)-Octadecatrienoic acid. Phosphatidylcholine + H2O <=> 1-Acyl-sn-glycero-3-phosphocholine + (9Z,12Z,15Z)-Octadecatrienoic acid (R07859, EC 3.1.1.4). Catalysed by phospholipase A1/A2: pldA (I2D83_01470).
* Phosphatidylcholine <=> (9Z,12Z,15Z)-Octadecatrienoic acid. Phosphatidylcholine + H2O <=> 2-Acyl-sn-glycero-3-phosphocholine + (9Z,12Z,15Z)-Octadecatrienoic acid (R07860, EC 3.1.1.32). Catalysed by phospholipase A1/A2: pldA.
